yHMPu5000034710_Kluyveromyces_dobzhanskii (Yeast-Species-GEMs, models): Sulfur metabolism
Organism: The Consensus Genome-Scale Metabolic Model of Yeast
15 reactions and 17 genes.

- ADP + GTP + H+ → P1-(5'-adenosyl),P4-(5'-guanosyl) tetraphosphate + phosphate in the cytoplasm. ATP adenylyltransferase (EC 2.7.7.5, 2.7.7.53), encoded by APA1.
- GDP + GTP + H+ → P(1),P(4)-bis(5'-guanosyl) tetraphosphate + phosphate in the cytoplasm. ATP adenylyltransferase (EC 2.7.7.5, 2.7.7.53), encoded by APA1.
- methanethiol + O-acetyl-L-homoserine → acetate + H+ + L-methionine in the cytoplasm. O-acetylhomoserine (thiol)-lyase (EC 2.5.1.47, 2.5.1.49), encoded by MET17.
- ATP + H+ + sulphate → 5'-adenylyl sulfate + diphosphate in the cytoplasm. sulfate adenylyltransferase (EC 2.7.7.4), encoded by MET3.
- 5'-adenylyl sulfate + ATP → 3'-phospho-5'-adenylyl sulfate + ADP + H+ in the cytoplasm. adenylyl-sulfate kinase (EC 2.7.1.25), encoded by MET14.
- 3'-phospho-5'-adenylyl sulfate + TRX1 → adenosine 3',5'-bismonophosphate + 2 H+ + sulphite + TRX1 disulphide in the cytoplasm. phosphoadenylyl-sulfate reductase (thioredoxin) (EC 1.8.4.8), encoded by (TRX2 and MET16) or (TRX1 and MET16).
- 5 H+ + 3 NADPH + sulphite → 3 H2O + hydrogen sulfide + 3 NADP(+) in the cytoplasm. sulfite reductase (NADPH2) (EC 1.8.1.2), encoded by MET10 and MET5.
- hydrogen sulfide + O-acetyl-L-serine → acetate + H+ + L-cysteine in the cytoplasm. cysteine synthase (EC 2.5.1.47, 2.5.1.49), encoded by MET17.
- L-cysteine + O-acetyl-L-homoserine → acetate + H+ + L-cystathionine in the cytoplasm. cystathionine gamma-synthase (EC 2.5.1.48), encoded by STR2.
- hydrogen sulfide + O-acetyl-L-homoserine → acetate + H+ + L-homocysteine in the cytoplasm. O-acetylhomoserine (thiol)-lyase (EC 2.5.1.47, 2.5.1.49), encoded by MET17.
- ADP + H+ + sulphate → 5'-adenylyl sulfate + phosphate in the cytoplasm. sulfate adenylyltransferase (ADP) (EC 2.7.7.5, 2.7.7.53), encoded by APA1.
- (R)-lactate [cytoplasm] + 2 ferricytochrome c [mitochondrion] → 2 ferrocytochrome c [mitochondrion] + pyruvate [cytoplasm]. (R)-lactate:ferricytochrome-c 2-oxidoreductase (EC 1.1.2.4, 1.1.99.-), encoded by (DLD1 and CYC7) or (DLD1 and CYC1) or (CYC7 and DLD3) or (DLD3 and CYC1).
- 2 ferrocytochrome c + hydrogen peroxide → 2 ferricytochrome c + 2 H2O in the mitochondrion. ferrocytochrome-c:hydrogen-peroxide oxidoreductase (EC 1.11.1.5), encoded by (CYC7 and CCP1) or (CYC1 and CCP1).
- (R)-lactate + 2 ferricytochrome c → 2 ferrocytochrome c + pyruvate in the mitochondrion. (R)-lactate:ferricytochrome-c 2-oxidoreductase (EC 1.1.2.4, 1.1.99.-), encoded by (DLD2 and CYC7) or (DLD2 and CYC1).
- (S)-lactate [cytoplasm] + 2 ferricytochrome c [mitochondrion] → 2 ferrocytochrome c [mitochondrion] + pyruvate [cytoplasm]. (S)-lactate:ferricytochrome-c 2-oxidoreductase (EC 1.1.2.3), encoded by (CYC7 and CYB2) or (CYC1 and CYB2).